One subsystem of Morganella_morganii_subsp_morganii_KT (opencobra/cobratoolbox), a genome-scale metabolic model of Morganella morganii: 9 reactions and 15 genes.

1. glutamate racemase, EC 5.1.1.3
   D-Glutamate ⇌ L-glutamate(1-)  (cytosol)
   Genes: 1124991.3.peg.2884

2. glutamine synthetase, EC 6.3.1.2
   Ammonium + L-glutamate(1-) + ATP → H+ + phosphate + ADP + L-glutamine  (cytosol)
   Genes: 1124991.3.peg.1609

3. glutaminase, EC 1.4.1.13, 1.4.7.1, 3.5.1.2
   H2O + L-glutamine → Ammonium + L-glutamate(1-)  (cytosol)
   Genes: 1124991.3.peg.1733 or 1124991.3.peg.2714 or 1124991.3.peg.421

4. Glutamate Decarboxylase, EC 4.1.1.15
   H+ + L-glutamate(1-) → CO2 + 4-Aminobutanoate  (cytosol)
   Genes: g.24411.CDS.1692 or g.24411.CDS.1768

5. glutamate dehydrogenase (NADP), EC 1.4.1.13, 1.4.1.3, 1.4.1.4
   H2O + NADP+ + L-glutamate(1-) ⇌ H+ + Ammonium + NADPH + 2-Oxoglutarate  (cytosol)
   Genes: 1124991.3.peg.3524

6. L-Glutamate:NADP+ oxidoreductase (transaminating)
   NADP+ + 2 L-glutamate(1-) ⇌ H+ + NADPH + 2-Oxoglutarate + L-glutamine  (cytosol)
   Genes: g.24411.CDS.1504 and (g.24411.CDS.1718 or g.24411.CDS.2316)

7. glutamate synthase (NADPH), EC 1.4.1.13
   H+ + NADPH + 2-Oxoglutarate + L-glutamine → NADP+ + 2 L-glutamate(1-)  (cytosol)
   Genes: 1124991.3.peg.1397 or 1124991.3.peg.1398 or 1124991.3.peg.2614

8. 1-pyrroline-5-carboxylate dehydrogenase, EC 1.2.1.88, 1.5.1.12
   2 H2O + NAD+ + 1-Pyrroline-5-carboxylate → H+ + NADH + L-glutamate(1-)  (cytosol)
   Genes: g.24411.CDS.1502

9. 1-pyrroline-5-carboxylate dehydrogenase, EC 1.2.1.88, 1.5.1.12
   H2O + NAD+ + L-Glutamate 5-semialdehyde → 2 H+ + NADH + L-glutamate(1-)  (cytosol)
   Genes: g.24411.CDS.1502

Subsystem: Glutamate metabolism